Fluorobenzoate degradation in Escherichia coli 2735000
Subsystem of AGORA2 Escherichia coli 2735000, a genome-scale metabolic model of Escherichia coli 2735000, version 2.01. It holds 3 reactions and 1 gene.

1. 3-fluorocyclohexadiene-cis,cis-1,2-diol-1-carboxylate:NAD+oxidoreductase (decarboxylating)
   3-Fluorocyclohexadiene-cis,cis-1,2-diol-1-carboxylate + NAD+ → 3-Fluorocatechol + CO2 + NADH  (cytosol)
   Genes: WP_001713205.1

2. 4-fluorocyclohexadiene-cis,cis-1,2-diol-1-carboxylate:NAD+oxidoreductase (decarboxylating)
   4-Fluorocyclohexadiene-cis,cis-1,2-diol-1-carboxylate + NAD+ ⇌ 4-Fluorocatechol + CO2 + NADH  (cytosol)
   Genes: WP_001713205.1

3. 5-Fluorocyclohexadiene-cis,cis-1,2-diol-1-carboxylate:NAD+oxidoreductase (decarboxylating)
   5-Fluorocyclohexadiene-cis,cis-1,2-diol-1-carboxylate + NAD+ ⇌ 4-Fluorocatechol + CO2 + NADH  (cytosol)
   Genes: WP_001713205.1